Pentose phosphate pathway in an organism or community that the file does not name
Subsystem of iMsOB3b (ensakz/gem_methylosinus_trichosporium), a genome-scale metabolic model of an organism or community that the file does not name. It holds 4 reactions and 5 genes.
The model file names no subsystems; reactions are grouped by the subsystem or pathway that their identifiers have in BiGG, VMH, KEGG or MetaCyc, so a group may be only a fragment of its pathway.

reaction | equation | compartment | EC | gene rule | PMID
transketolase | D glyceraldehyde 3 phosphate + sedoheptulose 7 phosphate <-> D ribose 5 phosphate + D xylulose 5 phosphate | cytoplasm | 2.2.1.1 | CQW49_RS18460 [CQW49_18400] | -
ribose 5 phosphate isomerase | D ribose 5 phosphate <-> D ribulose 5 phosphate | cytoplasm | 5.3.1.6 | CQW49_RS14275 [CQW49_14240] | -
D ribulose 5 phosphate 3 epimerase | D ribulose 5 phosphate <-> D xylulose 5 phosphate | cytoplasm | 5.1.3.1 | CQW49_RS18445 [CQW49_18385] | -
transaldolase | D glyceraldehyde 3 phosphate + sedoheptulose 7 phosphate <-> D erythrose 4 phosphate + D fructose 6 phosphate | cytoplasm | 2.2.1.2 | META1_1862 or META1_4950 | -